One subsystem of Gut microbiome atlas model msp_1164, a genome-scale metabolic model of [Faecalibacterium] sp. CAG:1138 (metagenomic species pangenome msp_1164): 7 reactions.
The model file names no subsystems; reactions are grouped by the subsystem or pathway that their identifiers have in BiGG, VMH, KEGG or MetaCyc, so a group may be only a fragment of its pathway.

1. Succinyl-CoA:acetyl-CoA C-acyltransferase, EC 2.3.1.16, 2.3.1.174
   CoA + 3-Oxoadipyl-CoA -> Acetyl-CoA + Succinyl-CoA  (cytosol)

2. S-Adenosyl-L-methionine:caffeoyl-CoA 3-O-methyltransferase, EC 2.1.1.104
   S-Adenosyl-L-methionine + Caffeoyl-CoA -> S-Adenosyl-homocysteine + H+ + Feruloyl-CoA  (cytosol)

3. Phenylpropanoate:NAD+ delta2-oxidoreductase, EC 1.3.1.31
   NADH + H+ + (E)-Cinnamate -> NAD + Phenylpropanoate  (cytosol)

4. 3-phenylpropanoate,NADH:oxygen oxidoreductase (2,3-hydroxylating), EC 1.14.12.19, 1.14.12.-
   NADH + O2 + H+ + Phenylpropanoate -> NAD + cis-3-(3-carboxyethyl)-3,5-cyclohexadiene-1,2-diol  (cytosol)

5. 2-hydroxy-6-ketonona-2,4-dienedioic acid hydrolase, EC 3.7.1.-
   H2O + 2-Hydroxy-6-oxonona-2,4-diene-1,9-dioate -> Succinate + H+ + Oxopent-4-enoate  (cytosol)

6. trans-Cinnamate,NADH:oxygen oxidoreductase (2,3-hydroxylating), EC 1.14.12.19, 1.14.12.-
   NADH + O2 + H+ + (E)-Cinnamate -> NAD + cis-3-(3-Carboxyethenyl)-3,5-cyclohexadiene-1,2-diol  (cytosol)

7. 2-hydroxy-6-ketononotrienedioate hydrolase, EC 3.7.1.-
   H2O + 2-Hydroxy-6-ketononatrienedioate -> H+ + Fumarate + Oxopent-4-enoate  (cytosol)

Subsystem: Phenylalanine metabolism